# Steroid degradation - Lysobacter antibioticus 76
KEGG pathway lab00984
Organism: Lysobacter antibioticus 76 (Prokaryotes > Bacteria > other Gammaproteobacteria > Lysobacter)
Projected from a reference pathway through KEGG orthologs, so not all of it need apply to this organism.
Class: Metabolism > Xenobiotics biodegradation and metabolism

## Reactions
  3-[(3aS,4S,5R,7aS)-5-Hydroxy-7a-methyl-1-oxooctahydro-1H-inden-4-yl]-3-oxopropanoyl-CoA => Acetyl-CoA + (3aS,4S,5R,7aS)-5-Hydroxy-7a-methyl-1-oxooctahydro-1H-indene-4-carboxyl-CoA. 3-[(3aS,4S,5R,7aS)-5-Hydroxy-7a-methyl-1-oxooctahydro-1H-inden-4-yl]-3-oxopropanoyl-CoA + CoA <=> (3aS,4S,5R,7aS)-5-Hydroxy-7a-methyl-1-oxooctahydro-1H-indene-4-carboxyl-CoA + Acetyl-CoA (R13479, EC 2.3.1.16). Catalysed by acetyl-CoA acyltransferase: LA76x_2328.
  9-Carboxy-6-methyl-3,7-dioxononanoyl-CoA => Acetyl-CoA + 7-Carboxy-4-methyl-5-oxoheptanoyl-CoA. 9-Carboxy-6-methyl-3,7-dioxononanoyl-CoA + CoA <=> 7-Carboxy-4-methyl-5-oxoheptanoyl-CoA + Acetyl-CoA (R13483, EC 2.3.1.16). Catalysed by acetyl-CoA acyltransferase: LA76x_2328.
  3,24-Dioxocholest-4-en-26-oyl-CoA => Propanoyl-CoA + 3-Oxochol-4-en-24-oyl-CoA. 3,24-Dioxocholest-4-en-26-oyl-CoA + CoA <=> 3-Oxochol-4-en-24-oyl-CoA + Propanoyl-CoA (R13467, EC 2.3.1.16). Catalysed by acetyl-CoA acyltransferase: LA76x_2328.
  3,22-Dioxochol-4-en-24-oyl-CoA => Acetyl-CoA + 3-Oxopregnene-20-carboxyl-CoA. 3,22-Dioxochol-4-en-24-oyl-CoA + CoA <=> 3-Oxopregnene-20-carboxyl-CoA + Acetyl-CoA (R13471, EC 2.3.1.16). Catalysed by acetyl-CoA acyltransferase: LA76x_2328.
